Cardiolipin Biosynthesis CL(18:0/18:2(9Z,12Z)/18:2(9Z,12Z)/18:3(9Z,12Z,15Z)) (SMP0084578, PW085596)

Organism: Caenorhabditis elegans
Category: Metabolic

Summary
Cardiolipin (CL) is an important component of the inner mitochondrial membrane where it constitutes about 20% of the total lipid composition. It is essential for the optimal function of numerous enzymes that are involved in mitochondrial energy metabolism (Wikipedia). Cardiolipin biosynthesis occurs mainly in the mitochondria, but there also exists an alternative synthesis route for CDP-diacylglycerol that takes place in the endoplasmic reticulum. This second route may supplement this pathway. All membrane-localized enzymes are coloured dark green in the image. First, dihydroxyacetone phosphate (or glycerone phosphate) from glycolysis is used by the cytosolic enzyme glycerol-3-phosphate dehydrogenase [NAD(+)] to synthesize sn-glycerol 3-phosphate. Second, the mitochondrial outer membrane enzyme glycerol-3-phosphate acyltransferase esterifies an acyl-group to the sn-1 position of sn-glycerol 3-phosphate to form 1-acyl-sn-glycerol 3-phosphate (lysophosphatidic acid or LPA). Third, the enzyme 1-acyl-sn-glycerol-3-phosphate acyltransferase converts LPA into phosphatidic acid (PA or 1,2-diacyl-sn-glycerol 3-phosphate) by esterifying an acyl-group to the sn-2 position of the glycerol backbone. PA is then transferred to the inner mitochondrial membrane to continue cardiolipin synthesis. Fourth, magnesium-dependent phosphatidate cytidylyltransferase catalyzes the conversion of PA into CDP-diacylglycerol. Fifth, CDP-diacylglycerol--glycerol-3-phosphate 3-phosphatidyltransferase synthesizes phosphatidylglycerophosphate (PGP). Sixth, phosphatidylglycerophosphatase and protein-tyrosine phosphatase dephosphorylates PGP to form phosphatidylglycerol (PG). Last, cardiolipin synthase catalyzes the synthesis of cardiolipin by transferring a phosphatidyl group from a second CDP-diacylglycerol to PG.

Reactions
1. NADH + Dihydroxyacetone phosphate + Hydrogen Ion => NAD + Glycerol 3-phosphate; catalysed by Glycerol-3-phosphate dehydrogenase [NAD(+)], cytoplasmic (gpdh-2)
2. Stearoyl-CoA + Glycerol 3-phosphate => Coenzyme A + LPA(18:0/0:0); catalysed by Probable glycerol-3-phosphate acyltransferase, mitochondrial (acl-6)
3. Linoleoyl-CoA + LPA(18:0/0:0) => Coenzyme A + PA(18:0/18:2(9Z,12Z)); catalysed by Putative 1-acyl-sn-glycerol-3-phosphate acyltransferase acl-1 (acl-1)
4. Transport: PA(18:0/18:2(9Z,12Z)) [Mitochondrial Outer Membrane] => PA(18:0/18:2(9Z,12Z)) [Mitochondrial Inner Membrane]
5. Cytidine triphosphate + PA(18:0/18:2(9Z,12Z)) => CDP-DG(18:0/18:2(9Z,12Z)) + Pyrophosphate; catalysed by Phosphatidate cytidylyltransferase (cdgs-1); EC 2.7.7.41
6. CDP-DG(18:0/18:2(9Z,12Z)) + Glycerol 3-phosphate => Cytidine monophosphate + PGP(18:0/18:2(9Z,12Z)); catalysed by CDP-diacylglycerol--glycerol-3-phosphate 3-phosphatidyltransferase (pgs-1); EC 2.7.8.5
7. Water + PGP(18:0/18:2(9Z,12Z)) => PG(18:0/18:2(9Z,12Z)) + Phosphate; catalysed by Uncharacterized protein (F13D11.3)
8. PG(18:0/18:2(9Z,12Z)) + CDP-DG(18:2(9Z,12Z)/18:3(9Z,12Z,15Z)) => Cytidine monophosphate + CL(18:0/18:2(9Z,12Z)/18:2(9Z,12Z)/18:3(9Z,12Z,15Z)); catalysed by Probable cardiolipin synthase (CMP-forming) (crls-1)

Linked pathways
Glycolysis via Dihydroxyacetone phosphate

Proteins
Probable glycerol-3-phosphate dehydrogenase 2 (gpdh-2, P34517); Probable cardiolipin synthase (CMP-forming) (crls-1, O01916); Uncharacterized protein (F13D11.3, Q19388); CDP-diacylglycerol--glycerol-3-phosphate 3-phosphatidyltransferase (pgs-1, Q9BL79); Phosphatidate cytidylyltransferase (cdgs-1, P53439); Putative 1-acyl-sn-glycerol-3-phosphate acyltransferase acl-1 (acl-1, Q93841); Probable glycerol-3-phosphate acyltransferase, mitochondrial (acl-6, Q22949)

Metabolites
CDP-DG(18:0/18:2(9Z,12Z)); CDP-DG(18:2(9Z,12Z)/18:3(9Z,12Z,15Z)); CL(18:0/18:2(9Z,12Z)/18:2(9Z,12Z)/18:3(9Z,12Z,15Z)); Coenzyme A; Cytidine monophosphate; Cytidine triphosphate; Dihydroxyacetone phosphate; Glycerol 3-phosphate; Hydrogen Ion; LPA(18:0/0:0); Linoleoyl-CoA; NAD; NADH; PA(18:0/18:2(9Z,12Z)); PG(18:0/18:2(9Z,12Z)); PGP(18:0/18:2(9Z,12Z)); Phosphate; Pyrophosphate; Stearoyl-CoA; Water